One subsystem of Path2Models BMID000000141533, a genome-scale metabolic model of Rickettsia canadensis (strain McKiel): 3 reactions and 1 gene.
The model assigns no subsystems; reactions are grouped by the KEGG pathway of their KEGG reaction, so a group may be only a fragment of its pathway. Arrows are two-way because the pipeline did not curate directions.

1. L-Valine:2-oxoglutarate aminotransferase, EC 2.6.1.42, 2.6.1.6
   3-methyl-2-oxobutanoate + L-glutamate <=> L-valine zwitterion + 2-oxoglutarate  (intracellular)
   Genes: A1E_03215

2. L-Isoleucine:2-oxoglutarate aminotransferase, EC 2.6.1.42, 2.6.1.67
   2-oxoglutarate + L-isoleucine zwitterion <=> (S)-3-methyl-2-oxovalerate + L-glutamate  (intracellular)
   Genes: A1E_03215

3. L-Leucine:2-oxoglutarate aminotransferase, EC 2.6.1.42, 2.6.1.6, 2.6.1.67
   4-methyl-2-oxopentanoate + L-glutamate <=> L-leucine zwitterion + 2-oxoglutarate  (intracellular)
   Genes: A1E_03215

Subsystem: Glucosinolate biosynthesis